palmitate biosynthesis II (bacteria and plants) in Bacteroides ovatus
Subsystem of Generated by homology with MetaCyc database (JunGeng/Microbiota-D3), a genome-scale metabolic model of Bacteroides ovatus. It holds 8 reactions and 3 genes.

- Decanoyl-ACP + Malonyl-acyl-carrierprotein- + H+ → 3-oxododecanoyl-acp + Acyl carrier protein + CO2 in the system. 3-oxo-dodecanoyl-[acp] synthase;beta-ketododecanoyl-[acp] synthase;decanoyl-[acp]:malonyl-[acyl-carrier protein] C-acyltransferase (decarboxylating) (EC 2.3.1.179, 2.3.1.41), encoded by Bovatus_RS19945.
- Malonyl-acyl-carrierprotein- + Octanoyl-ACP + H+ → 3-oxodecanoyl-acp + Acyl carrier protein + CO2 in the system. beta-ketodecanoyl-[acp] synthase;octanoyl-[acp]:malonyl-[acyl-carrier protein] C-acyltransferase (decarboxylating);3-oxodecanoyl-[acp] synthase (EC 2.3.1.179, 2.3.1.41), encoded by Bovatus_RS19945.
- Hexanoyl-ACP + Malonyl-acyl-carrierprotein- + H+ → 3-oxooctanoyl-acp + Acyl carrier protein + CO2 in the system. beta-ketooctanoyl-[acp] synthase;hexanoyl-[acp]:malonyl-[acyl-carrier protein] C-acyltransferase (decarboxylating);3-oxo-octanoyl-[acp] synthase (EC 2.3.1.179, 2.3.1.41), encoded by Bovatus_RS19945.
- Crotonyl-ACPs + NADH + H+ → Butyryl-ACP + NAD+ in the system. crotonyl-[acyl-carrier-protein] reductase (NADH);crotonyl-[acp] reductase (EC 1.3.1.9), encoded by Bovatus_RS08020.
- Butyryl-ACP + Malonyl-acyl-carrierprotein- + H+ → 3-Oxohexanoyl-[acp] + Acyl carrier protein + CO2 in the system. butyryl-[acp]:malonyl-[acyl-carrier protein] C-acyltransferase (decarboxylating);3-oxo-hexanoyl-[acp] synthase;3-oxoacyl-[acyl-carrier-protein] synthase;beta-ketohexanoyl-[acp] synthase (EC 2.3.1.179, 2.3.1.41), encoded by Bovatus_RS19945.
- Dodecanoyl-ACP + Malonyl-acyl-carrierprotein- + H+ → 3-oxotetradecanoyl-acp + Acyl carrier protein + CO2 in the system. 3-oxo-meristoyl-[acp] synthase;a dodecanoyl-[acp]:malonyl-[acyl-carrier protein] C-acyltransferase (decarboxylating);beta-ketomeristoyl-[acp] synthase (EC 2.3.1.179, 2.3.1.41, 2.3.1.85, 2.3.1.86), encoded by Bovatus_RS19945.
- Acetoacetyl-ACP + NADPH + H+ → Beta-3-hydroxybutyryl-ACPs + NADP+ in the system. acetoacetyl-[acp] reductase;acetoacyl-[acp] reductase;acetoacetyl-[acyl-carrier-protein]:NADPH+ oxidoreductase;acetoacetyl-[acyl-carrier protein] reductase;3-oxoacyl-[acyl-carrier-protein] reductase (EC 2.3.1.86, 2.3.1.85, 1.1.1.100), encoded by fabG or fabG.
- Malonyl-acyl-carrierprotein- + Myristoyl-ACP + H+ → 3-oxohexadecanoyl-acp + Acyl carrier protein + CO2 in the system. myristoyl-[acyl-carrier protein]:malonyl-[acyl-carrier protein] C-acyltransferase (decarboxylating);beta-ketopalmityl-[acp] synthase;3-oxo-palmitoyl-[acp] synthase (EC 2.3.1.179, 2.3.1.41), encoded by Bovatus_RS19945.

Genes: Bovatus_RS19945, Bovatus_RS08020, fabG